One subsystem of L_vaginalis (behzadk/ParaGEM), a genome-scale metabolic model of an organism or community that the file does not name: 5 reactions.
The model file names no subsystems; reactions are grouped by the subsystem or pathway that their identifiers have in BiGG, VMH, KEGG or MetaCyc, so a group may be only a fragment of its pathway.

1. Ketogluconate transport via diffusion  extracellular to periplasm
   2-Dehydro-D-gluconate [extracellular space] ⇌ 2-Dehydro-D-gluconate [periplasm]

2. 2-oxobutanoate transport via diffusion (extracellular to periplasm)
   2-Oxobutanoate [extracellular space] ⇌ 2-Oxobutanoate [periplasm]

3. Benzyl alcohol transport via diffusion (extraorganism to periplasm)
   Benzyl alcohol [periplasm] ⇌ Benzyl alcohol [extracellular space]

4. Catechol transport via diffusion  extracellular to periplasm
   Catechol [extracellular space] ⇌ Catechol [periplasm]

5. Hexadecanoate transport via facilitated irreversible diffusion (extracellular to periplasm)
   Hexadecanoate (n-C16:0) [extracellular space] → Hexadecanoate (n-C16:0) [periplasm]

Subsystem: Transport, Outer Membrane